. (ModelSEED/MicrobiomeNotebooks): Pyruvate metabolism
Organism: Ligilactobacillus ruminis ATCC 25644
4 reactions and 5 genes.
The model file names no subsystems; reactions are grouped by the subsystem or pathway that their identifiers have in BiGG, VMH, KEGG or MetaCyc, so a group may be only a fragment of its pathway.

1. (R)-Lactate:NAD+ oxidoreductase (rxn00500_c0), EC 1.1.1.28
   NAD + D-Lactate <=> NADH + Pyruvate + H+  (cytosol)
   Genes: HPANHD_06350

2. Acetyl-CoA:formate C-acetyltransferase (rxn00157_c0), EC 2.3.1.54
   CoA + Pyruvate => Acetyl-CoA + Formate  (cytosol)
   Genes: HPANHD_00135

3. Acetyl phosphate phosphohydrolase (rxn00227_c0), EC 3.6.1.7
   H2O + Acetylphosphate => Phosphate + Acetate + H+  (cytosol)
   Genes: HPANHD_04940 or HPANHD_07645

4. (R)-S-Lactoylglutathione methylglyoxal-lyase (isomerizing) (rxn01834_c0), EC 4.4.1.5
   (R)-S-Lactoylglutathione <=> GSH + 2-Oxopropanal  (cytosol)
   Genes: HPANHD_00245

Genes: HPANHD_06350, HPANHD_04940, HPANHD_07645, HPANHD_00135, HPANHD_00245